One subsystem of AGORA2 Pseudomonas aeruginosa 9BR, a genome-scale metabolic model of Pseudomonas aeruginosa 9BR, version 2.01: 184 reactions and 123 genes.
Reactions are grouped by the subsystem they have in other AGORA2 strains.

reaction | equation | compartment | EC | gene rule | PMID
Demand for ATP, Cytosolic | ATP + H2O → ADP + H+ + phosphate | cytoplasm | - | - | -
DNA replication | → DNA replication | cytoplasm | - | (WP_004347971.1 or WP_003114685.1 or GW5_RS0126120 or GW5_RS0124390 or WP_019726334.1) and GW5_RS0122905 and unknown gene and GW5_RS0108475 and (WP_019725806.1 or GW5_RS0103205) and unknown gene and GW5_RS0120875 and GW5_RS0118675 and GW5_RS0100010 and GW5_RS0117445 and unknown gene and GW5_RS0118680 and (GW5_RS0118520 or WP_012613862.1) and (GW5_RS0132355 or GW5_RS0126130 or GW5_RS0117700 or WP_025981576.1) and GW5_RS0108460 and GW5_RS0129295 and GW5_RS0128860 and (GW5_RS0100005 or WP_003109151.1) and GW5_RS0108450 and WP_019726155.1 and (GW5_RS0100020 or WP_003097268.1) and GW5_RS0131385 and GW5_RS0128875 | -
Protein biosynthesis | → Protein biosynthesis | cytoplasm | - | GW5_RS0124595 and GW5_RS0125700 and GW5_RS0128705 and GW5_RS0126720 and GW5_RS0128700 and GW5_RS0116000 and GW5_RS0118345 and GW5_RS0120180 and GW5_RS0104905 and GW5_RS0124455 and GW5_RS0124585 and GW5_RS0125705 and GW5_RS0124570 and (WP_019725667.1 or GW5_RS0100120) and GW5_RS0121400 and GW5_RS0130710 and unknown gene and GW5_RS0105490 and GW5_RS0124485 and GW5_RS0126705 and GW5_RS0124460 and GW5_RS0126745 and GW5_RS0121415 and GW5_RS0124535 and GW5_RS0120865 and GW5_RS0124545 and GW5_RS0129300 and GW5_RS0115990 and GW5_RS0121705 and GW5_RS0124540 and (GW5_RS0123920 or GW5_RS0103665) and GW5_RS0121175 and GW5_RS0124435 and GW5_RS0122895 and GW5_RS0117490 and GW5_RS0124470 and GW5_RS0130705 and GW5_RS0125450 and GW5_RS0124565 and GW5_RS0124465 and GW5_RS0125485 and GW5_RS0124495 and GW5_RS0124450 and unknown gene and GW5_RS0100070 and GW5_RS0115975 and GW5_RS0120955 and GW5_RS0125710 and GW5_RS0115985 and GW5_RS0109835 and GW5_RS0124500 and GW5_RS0124530 and GW5_RS0128690 and (GW5_RS0124440 or GW5_RS0120675) and GW5_RS0122120 and GW5_RS0127695 and GW5_RS0115980 and GW5_RS0124480 and GW5_RS0124505 and (GW5_RS0120680 or GW5_RS0129290) and GW5_RS0124515 and GW5_RS0124475 and GW5_RS0124525 and GW5_RS0103215 and GW5_RS0100075 and GW5_RS0124550 and GW5_RS0132070 and GW5_RS0124520 and GW5_RS0126740 and GW5_RS0124490 and GW5_RS0124415 and GW5_RS0125455 and GW5_RS0124425 and GW5_RS0124590 and GW5_RS0124510 and GW5_RS0115170 and GW5_RS0124430 | -
RNA transcription | → RNA transcription | cytoplasm | - | unknown gene and GW5_RS0103240 and GW5_RS0124580 and unknown gene and GW5_RS0124575 and GW5_RS0121405 and GW5_RS0104235 and unknown gene and (WP_003085035.1 or GW5_RS0103200) and (GW5_RS0132065 or WP_003100251.1) and GW5_RS0124420 and GW5_RS0120050 and (GW5_RS0127715 or WP_003095192.1) | -
Boundary reactions, cytoplasm, leaves the system: 4-Hydroxy-benzyl alcohol; 5-deoxyribose; 5-Methylthio-D-ribose; S-Adenosyl-4-methylthio-2-oxobutanoate; Sodium; Biotin; 5-Deoxyadenosine; [ThiS protein].
Boundary reactions, extracellular, both ways: 1,5-Diaminopentane; 2-Hydroxyphenylacetate; (3,4-dihydroxyphenyl)acetate; 3-Hydroxyphenylacetate; 4-Aminobutanoate; 4-hydroxyphenylacetate; 5-Fluorouracil; chenodeoxycholate; Malonate; L-cysteate(1-); Acetate; Acetoacetate; Acetaldehyde; N-acetyl-D-glucosamine; Adenine; Adenosylcobalamin; 2-Oxoglutarate; L-alanine; L-alanyl-L-aspartate; L-alanyl-L-glutamine; L-alanyl-L-glutamate; L-alanylglycine; L-alanyl-L-histidine; L-alanyl-L-leucine; L-alanyl-L-threonine; Allantoin; Arbutin; L-arginine; L-asparagine; L-aspartate; (R)-3-hydroxybutyrate; N(alpha)-Benzyloxycarbonyl-L-leucine; R R 2 3 Butanediol; Butyrate; butanesulfonate; benzoate; Benzamide; calcium(2+); Cob(I)alamin; Cob(II)alamin; Cadmium; L-cysteinylglycine; Choline; Cholate; Citrate; Chloride; Carbon dioxide; Co2+; cytosine; Cu2+; deoxycholic acid; glycochenodeoxycholate; 5,6-Dihydro-5-fluorouracil; 1,4-Dihydroxy-2-naphthoyl-CoA; 2-deoxy-D-ribose; Ethanolamine; ethanesulfonate; Ethanol; formaldehyde; 5-Fluorocytosine; Fe2+; Fe3+; D-Fructose; Fumarate; galactitol; D-Glucosamine; glycocholate; D-glucose; D-gluconate; L-glutamate; Glycine; Glycyl-L-asparagine; Glycyl-L-aspartate; glycine betaine; Glycerol; Glycerol 3-phosphate; Gly-Cys; Glycyl-L-glutamine; Glycyl-L-glutamate; Glycylleucine; Glycyl-L-methionine; Glycylphenylalanine; Glycylproline; Glycyl-L-tyrosine; proton; Water; Hexadecanoate (n-C16:0); hexanesulfonate; Hg2+; L-histidine; Hypoxanthine; L-isoleucine; Isethionic acid; Isobutyrate, 2-Methylpropanoate; Isovalerate, 3-Methylbutanoate; potassium; D-lactate; L-lactate; L-leucine; L-lysine; L-malate; Maltose; D-Mannose; methanol; D-Methionine; L-methionine; L-methionyl-L-alanine; L-methionine-R-sulfoxide; L-Methionine Sulfoxide; magnesium; Mn2+; D-Mannitol; 3-(n-Morpholino)Propanesulfonic Acid; Menaquinone 8; methanesulfonate; Nitrogen; Nitrous oxide; Sodium; Nicotinate; Ammonium; NMN; Nitric oxide; Nitrite; Nitrate; O2; octadecanoate (n-C18:0); Ornithine; oxalate(2-); Lead; L-phenylalanine; Protoheme; hydrogenphosphate; Pimelate; (R)-Pantothenate; Propionate; Diphosphate; L-proline; Putrescine; Pyruvate; R406; R788 (Fostamatinib); D-ribose; Salicin; D-glucitol; L-serine; sulfate; Spermidine; Succinate; Sucrose; sulfoacetate.
Boundary reactions, extracellular, both ways: Taurine; taurocholate; taurochenodeoxycholate; Taurodeoxycholic acid; Thiamin; Toluene; trimethylamine; Trimethylamine N-oxide; Trehalose; L-tryptophan; thiosulfate(2-); tetradecanoate (n-C14:0); L-tyrosine; uracil; Urea; L-valine; Xanthine; Zinc.
Boundary reactions, cytoplasm, both ways: Produced biomass; Peptidoglycan polymer (n-1 subunits); Sulfur; Thiocarboxy-[ThiS protein].

Genes: WP_004347971.1, WP_003114685.1, GW5_RS0126120, GW5_RS0124390, WP_019726334.1, GW5_RS0122905, GW5_RS0108475, WP_019725806.1, GW5_RS0103205, GW5_RS0120875, GW5_RS0118675, GW5_RS0100010, GW5_RS0117445, GW5_RS0118680, GW5_RS0118520, WP_012613862.1, GW5_RS0132355, GW5_RS0126130, GW5_RS0117700, WP_025981576.1, GW5_RS0108460, GW5_RS0129295, GW5_RS0128860, GW5_RS0100005, WP_003109151.1, GW5_RS0108450, WP_019726155.1, GW5_RS0100020, WP_003097268.1, GW5_RS0131385, GW5_RS0128875, GW5_RS0124595, GW5_RS0125700, GW5_RS0128705, GW5_RS0126720, GW5_RS0128700, GW5_RS0116000, GW5_RS0118345, GW5_RS0120180, GW5_RS0104905, GW5_RS0124455, GW5_RS0124585, GW5_RS0125705, GW5_RS0124570, WP_019725667.1, GW5_RS0100120, GW5_RS0121400, GW5_RS0130710, GW5_RS0105490, GW5_RS0124485, GW5_RS0126705, GW5_RS0124460, GW5_RS0126745, GW5_RS0121415, GW5_RS0124535, GW5_RS0120865, GW5_RS0124545, GW5_RS0129300, GW5_RS0115990, GW5_RS0121705, GW5_RS0124540, GW5_RS0123920, GW5_RS0103665, GW5_RS0121175, GW5_RS0124435, GW5_RS0122895, GW5_RS0117490, GW5_RS0124470, GW5_RS0130705, GW5_RS0125450, GW5_RS0124565, GW5_RS0124465, GW5_RS0125485, GW5_RS0124495, GW5_RS0124450, GW5_RS0100070, GW5_RS0115975, GW5_RS0120955, GW5_RS0125710, GW5_RS0115985, GW5_RS0109835, GW5_RS0124500, GW5_RS0124530, GW5_RS0128690, GW5_RS0124440, GW5_RS0120675, GW5_RS0122120, GW5_RS0127695, GW5_RS0115980, GW5_RS0124480, GW5_RS0124505, GW5_RS0120680, GW5_RS0129290, GW5_RS0124515, GW5_RS0124475, GW5_RS0124525, GW5_RS0103215, GW5_RS0100075, GW5_RS0124550, GW5_RS0132070, GW5_RS0124520, GW5_RS0126740, GW5_RS0124490, GW5_RS0124415, GW5_RS0125455, GW5_RS0124425, GW5_RS0124590, GW5_RS0124510, GW5_RS0115170, GW5_RS0124430, GW5_RS0103240, GW5_RS0124580, GW5_RS0124575, GW5_RS0121405, GW5_RS0104235, WP_003085035.1, GW5_RS0103200, GW5_RS0132065, WP_003100251.1, GW5_RS0124420, GW5_RS0120050, GW5_RS0127715, WP_003095192.1

Subsystem: Exchange/demand reaction